Pathway: Exopolysaccharide biosynthesis - Exiguobacterium sp. Helios
KEGG pathway exh00543
Organism: Exiguobacterium sp. Helios (Prokaryotes > Bacteria > Bacilli > Exiguobacterium)
The steps and any description are KEGG's general ones. This genome's genes are matched to them by orthology.
Only part of this genome's gene assignments is listed here.
Class: Metabolism > Glycan biosynthesis and metabolism

[Genes]
cysE (HNY42_01845): serine O-acetyltransferase [K00640; EC 2.3.1.30]
